AGORA2 Acinetobacter radioresistens SK82: Steroid metabolism
Organism: Acinetobacter radioresistens SK82
3 reactions and 7 genes.

reaction | equation | compartment | EC | gene rule | PMID
ACDOR: 5alpha-cholestan-3-one:NADP+ delta7-oxidoreductase | 5alpha-Cholestan-3-one + Nicotinamide adenine dinucleotide phosphate <-> 4-Cholesten-3-one + proton + Nicotinamide adenine dinucleotide phosphate - reduced | cytosol | - | WP_005020037.1 | -
CE5166OR: 3alpha,7alpha,24-trihydroxy-5beta-cholestanoyl-CoA oxidoreductase (NAD) | 25(S)-trihydroxycoprostanoyl-CoA + Nicotinamide adenine dinucleotide <-> 3a,7a-Dihydroxy-5b-24-oxocholestanoyl-CoA + proton + Nicotinamide adenine dinucleotide - reduced | cytosol | - | ACIRA0001_RS13040 or WP_005024829.1 or ACIRA0001_RS07780 or WP_005017563.1 or ACIRA0001_RS15760 | -
ERGTLOR: ergosterol:NADP+ D24(241)-oxidoreductase | Ergosterol + Nicotinamide adenine dinucleotide phosphate <-> Ergosta-5,7,22,24,(28)-tetraen-3beta-ol + proton + Nicotinamide adenine dinucleotide phosphate - reduced | cytosol | - | DOM24_RS04175 | -

Genes: WP_005020037.1, ACIRA0001_RS13040, WP_005024829.1, ACIRA0001_RS07780, WP_005017563.1, ACIRA0001_RS15760, DOM24_RS04175